One subsystem of AGORA2 Salmonella enterica subsp enterica serovar Enteritidis str 622731 39, a genome-scale metabolic model of Salmonella enterica subsp enterica serovar Enteritidis str 622731 39, version 2.01: 9 reactions and 10 genes.

- D-Galactonate -> 2-Dehydro-3-deoxy-D-galactonate + Water in the cytosol. galactonate dehydratase (EC 4.2.1.6), encoded by SEEE3139_RS24565.
- 2-Dehydro-3-deoxy-D-galactonate + ATP -> 2-Dehydro-3-deoxy-D-galactonate 6-phosphate + ADP + proton in the cytosol. 2-dehydro-3-deoxygalactonokinase (EC 2.7.1.58), encoded by SEEE3139_RS24575.
- 2-Dehydro-3-deoxy-D-galactonate 6-phosphate <-> Glyceraldehyde 3-phosphate + Pyruvate in the cytosol. 2-dehydro-3-deoxy-6-phosphogalactonate aldolase (EC 4.1.2.21), encoded by SEEE3139_RS24570.
- ATP + D-Galactose -> ADP + D-galactopyranose 1-phosphate + proton in the cytosol. Galactokinase (EC 2.7.1.6), encoded by SEEE3139_RS31915.
- D-galactopyranose 1-phosphate + proton + UTP <-> Diphosphate + UDP-D-galactose(2-) in the cytosol. Galactose-1-Phosphate Uridylyltransferase (EC 2.7.7.10, 2.7.7.64), encoded by SEEE3139_RS31920.
- UDPglucose <-> UDP-D-galactose(2-) in the cytosol. UDPglucose 4-Epimerase (EC 5.1.3.2), encoded by SEEE3139_RS31925 or SEEE3139_RS39440.
- D-galactopyranose 1-phosphate + UDPglucose <-> D-Glucose 1-phosphate + UDP-D-galactose(2-) in the cytosol. UDPglucose-Hexose-1-Phosphate Uridylyltransferase (EC 2.7.7.12), no gene assigned.
- D-Glucose 1-phosphate + proton + UTP <-> Diphosphate + UDPglucose in the cytosol. UTP-Glucose-1-Phosphate Uridylyltransferase (EC 2.7.7.9), encoded by SEEE3139_RS39395 or SEEE3139_RS36025.
- Galactitol 1-phosphate + Nicotinamide adenine dinucleotide <-> proton + Nicotinamide adenine dinucleotide - reduced + D-Tagatose 6-phosphate in the cytosol. Galactitol-1-phosphate dehydrogenase (EC 1.1.1.251), encoded by SEEE3139_RS45940.

Genes: SEEE3139_RS24575, SEEE3139_RS24570, SEEE3139_RS24565, SEEE3139_RS31915, SEEE3139_RS31920, SEEE3139_RS39395, SEEE3139_RS36025, SEEE3139_RS45940, SEEE3139_RS31925, SEEE3139_RS39440

Subsystem: Galactose metabolism